EMBL GEMs Atopobium minutum DSM 20586: Reactions with no subsystem
Organism: Atopobium minutum DSM 20586
12 reactions and 9 genes.

- Acetaldehyde + H+ + NADPH -> Ethanol + NADP+ in the cytosol. Alcohol dehydrogenase (ethanol, NADP) (EC 1.1.1.71), encoded by WP_002564120.1.
- NAD+ + 1-Propanol <-> H+ + NADH + Propanal in the cytosol. Alcohol dehydrogenase (propanol) (EC 1.1.1.202), encoded by WP_002563251.1.
- NADP+ + Butanol -> Butanal + H+ + NADPH in the cytosol. Alcohol dehydrogenase (butanol) NADP depnedent (EC 1.1.1, 1.1.1.-, 1.1.1.1), encoded by WP_057002132.1.
- 4-Carboxymuconolactone -> CO2 + H+ + 5-Oxo-4,5-dihydrofuran-2-acetate in the cytosol. 4 carboxymuconolactone decarboxylase (EC 4.1.1.44), no gene assigned.
- Oxidized glutathione + 2 H2O <-> 2 Reduced glutathione + Hydrogen peroxide in the extracellular space. Glutathione peroxidase, encoded by WP_002563346.1.
- Acetoacetyl-CoA + H+ + NADH <-> NAD+ + S 3 Hydroxybutyryl CoA in the cytosol. 3 hydroxyacyl CoA dehydrogenase  acetoacetyl CoA, encoded by WP_002564110.1.
- S 3 Hydroxybutyryl CoA <-> Crotonoyl-CoA + H2O in the cytosol. 3 hydroxyacyl CoA dehydratase  3 hydroxybutanoyl CoA, no gene assigned.
- 5-Formamido-1-(5-phospho-D-ribosyl)imidazole-4-carboxamide -> H2O + IMP in the cytosol. IMP cyclohydrolase (EC 3.5.4.10), encoded by WP_002562894.1.
- 3-Phospho-D-glyceroyl phosphate + ADP <-> 3-Phospho-D-glycerate + ATP in the cytosol. Phosphoglycerate kinase, encoded by WP_002563884.1.
- 0.000215957 10-Formyltetrahydrofolate + 0.497466 L-Alanine + 0.000215957 S-Adenosyl-L-methionine + 0.286451 L-Arginine + 0.233442 L-Asparagine + 0.233442 L-Aspartate + 52.4155 ATP + 0.00504062 Calcium + 0.00504062 Chloride + 0.000557809 CoA + 9.68419e-05 Co2+ + 0.129292 CTP + 0.000686609 Cu2+ + 0.0886878 L-Cysteine + 0.0253397 DATP + 0.0261638 DCTP + 0.0261638 DGTP + 0.0253397 DTTP + 0.000215957 FAD + 0.00650293 Fe2+ + 0.00756142 Fe3+ + 0.254849 L-Glutamine + 0.254849 L-Glutamate + 0.59329 Glycine + 0.208303 GTP + 47.0666 H2O + 0.0917461 L-Histidine + 0.281354 L-Isoleucine + 0.189029 Potassium + 0.436303 L-Leucine + 0.332324 L-Lysine + 0.148832 L-Methionine + 0.00840103 Magnesium + 0.000215957 5,10-Methylenetetrahydrofolate + 0.000669178 Mn2+ + 9.68419e-05 Menaquinol 8 + 0.00177318 NAD+ + 0.000432883 NADP+ + 0.179414 L-Phenylalanine + 0.214074 L-Proline + 0.000215957 Pyridoxal 5'-phosphate + 0.000215957 Riboflavin + 0.208977 L-Serine + 0.004201 Sulfate + 0.000215957 5,6,7,8-Tetrahydrofolate + 0.000215957 Thiamine diphosphate + 0.245675 L-Threonine + 0.0550478 L-Tryptophan + 0.133541 L-Tyrosine + 0.0968419 Undecaprenyl-diphospho-N-acetylmuramoyl-(N-acetylglucosamine)-L-ala-D-glu-meso-2,6-diaminopimeloyl-D-ala-D-ala + 0.139553 UTP + 0.409798 L-Valine + 0.000330231 Zinc -> 52.2462 ADP + 52.2462 H+ + 52.242 Phosphate + 0.749462 Diphosphate in the cytosol. Biomass reaction, no gene assigned.
- H+ + NADH + 2 NADP+ + Ferredoxin (reduced form 4:2) -> NAD+ + 2 NADPH + Ferredoxin (oxidized form 4:2) in the cytosol. Ferredoxin : nadp reductase, encoded by WP_002563225.1.
- CoA + Pyruvate + Ferredoxin (oxidized form 4:2) <-> Acetyl-CoA + CO2 + H+ + Ferredoxin (reduced form 4:2) in the cytosol. Pyruvate synthase, encoded by WP_002563281.1.